Cell wall biosynthesis in Streptococcus agalactiae CCUG 37739
Subsystem of AGORA2 Streptococcus agalactiae CCUG 37739, a genome-scale metabolic model of Streptococcus agalactiae CCUG 37739, version 2.01. It holds 60 reactions and 33 genes.

- CMP + 2 proton + Plasmenylethanolamine ⇌ 1-Alkenyl-2-acylglycerol + CDP-ethanolamine(1-) in the cytosol. R07384, encoded by SAG0062_RS119810 or WP_000480019.1.
- N-Acetyl-beta-D-mannosaminyl-1,4-N-acetyl-D- glucosaminyldiphosphoundecaprenol + 45 CDPglycerol ⇌ 45 CMP + 45 proton + Prenol-45n teichoic acid in the cytosol. CDP-glycerol polyglycerophosphate glycerophosphotransferase, no gene assigned.
- 45 D-alanine + 45 ATP + Prenol-45n teichoic acid → 45 AMP + 45 Water + 45 Diphosphate + Prenol-45n teichoic acid-alanine substituted in the cytosol. D-alanine-polyphosphoribitol ligase, encoded by SAG0062_RS115540 and (SAG0062_RS115550 or dltC) and SAG0062_RS115555 and SAG0062_RS115545.
- Peptidoglycan polymer (n-1 subunits) + Prenol-45n teichoic acid-alanine substituted ⇌ glycerol teichoic acid (n=45), linked, D-ala substituted + Undecaprenyl phosphate in the cytosol. Teichoic acid D-alanine substituted export, no gene assigned.
- UDP-N-acetyl-alpha-D-glucosamine(2-) + Undecaprenyl phosphate → UMP + Undecaprenyl diphospho N-acetyl-glucosamine in the cytosol. UDP-N-acetylglucosamine:undecaprenylphosphate N-acetylglucosamine -1-phosphate transferase (EC 2.7.8.33), encoded by SAG0062_RS111050.
- Water + 30 UDP-N-acetyl-D-galactosamine(2-) + 30 UDPglucose ⇌ minor teichoic acid (acetylgalactosamine glucose phosphate, n=30) + 30 UDP + 30 UMP in the cytosol. Minor teichoic acid synthesis (n=30), no gene assigned.
- UDP-N-acetylmuramoyl-L-alanyl-gamma-D-glutamyl-L-lysyl-D-alanyl-D-alanine + Undecaprenyl phosphate → Undecaprenyl-diphospho-N-acetylmuramoyl-L-alanyl-gamma-D-glutamyl-L-lysyl-D-alanyl-D-alanine + UMP in the cytosol. phospho-N-acetylmuramoyl-pentapeptide-transferase (gamma-glutamate) (EC 2.7.8.13), encoded by WP_000480019.1 or SAG0062_RS119810.
- Undecaprenyl-diphospho-N-acetylmuramoyl-L-alanyl-gamma-D-glutamyl-L-lysyl-D-alanyl-D-alanine + UDP-N-acetyl-alpha-D-glucosamine(2-) → proton + Undecaprenyl-diphospho-N-acetylmuramoyl-(N-acetylglucosamine)-L-alanyl-gamma-D-glutamyl-L-lysyl-D-alanyl-D-alanine + UDP in the cytosol. UDP-N-acetylglucosamine-N-acetylmuramyl-(pentapeptide)pyrophosphoryl-undecaprenol N-acetylglucosamine transferase (EC 2.4.1.227), encoded by QOR44_RS02635 or SAG0062_RS117275.
- ATP + Ammonium + Undecaprenyl-diphospho-N-acetylmuramoyl-(N-acetylglucosamine)-L-alanyl-gamma-D-glutamyl-L-lysyl-D-alanyl-D-alanine → ADP + proton + hydrogenphosphate + Undecaprenyl-diphospho-N-acetylmuramoyl-(N-acetylglucosamine)-L-alanyl-D-isoglutaminyl-L-lysyl-D-alanyl-D-alanine in the cytosol. glutamine synthetase (uaaGgla) (EC 6.3.1.2), encoded by SAG0062_RS115675.
- Undecaprenyl phosphate + UDP-N-acetylmuramoyl-L-alanyl-D-glutamyl-meso-2,6-diaminopimeloyl-D-alanyl-D-alanine → Undecaprenyl-diphospho-N-acetylmuramoyl-L-alanyl-D-glutamyl-meso-2,6-diaminopimeloyl-D-alanyl-D-alanine + UMP in the cytosol. phospho-N-acetylmuramoyl-pentapeptide-transferase (meso-2,6-diaminopimelate) (EC 2.7.8.13), encoded by WP_000480019.1 or SAG0062_RS119810.
- UDP-N-acetyl-alpha-D-glucosamine(2-) + Undecaprenyl-diphospho-N-acetylmuramoyl-L-alanyl-D-glutamyl-meso-2,6-diaminopimeloyl-D-alanyl-D-alanine → proton + Undecaprenyl-diphospho-N-acetylmuramoyl-(N-acetylglucosamine)-L-ala-D-glu-meso-2,6-diaminopimeloyl-D-ala-D-ala + UDP in the cytosol. UDP-N-acetylglucosamine-N-acetylmuramyl-(pentapeptide)pyrophosphoryl-undecaprenol N-acetylglucosamine transferase (EC 2.4.1.227), encoded by SAG0062_RS117275 or QOR44_RS02635.
- ATP + Ammonium + Undecaprenyl-diphospho-N-acetylmuramoyl-(N-acetylglucosamine)-L-ala-D-glu-meso-2,6-diaminopimeloyl-D-ala-D-ala → ADP + proton + hydrogenphosphate + Undecaprenyl-diphospho-N-acetylmuramoyl-(N-acetylglucosamine)-L-alanyl-D-glutaminyl-meso-2,6-diaminopimeloyl-D-alanyl-D-alanine in the cytosol. glutamine synthetase (uaagmda) (EC 6.3.1.2), encoded by SAG0062_RS115675.
- Peptidoglycan polymer (n-1 subunits) + proton + Undecaprenyl-diphospho-N-acetylmuramoyl-(N-acetylglucosamine)-L-ala-D-glu-meso-2,6-diaminopimeloyl-D-ala-D-ala → Peptidoglycan polymer (n subunits) + Carbon dioxide + Undecaprenyl diphosphate in the cytosol. Peptidoglycan subunit synthesis, encoded by SAG0062_RS114490 or SAG0062_RS117045 or SAG0062_RS119860.
- Water + Undecaprenyl diphosphate → proton + hydrogenphosphate + Undecaprenyl phosphate in the cytosol. undecaprenyl-diphosphatase (EC 3.6.1.27), encoded by WP_000905327.1 or SAG0062_RS111040.
- Peptidoglycan polymer (n-1 subunits) + Prenol-45n teichoic acid-glucose substituted ⇌ glycerol teichoic acid (n=45), linked, glucose substituted + Undecaprenyl phosphate in the cytosol. Teichoic acid glucose substituted export, no gene assigned.
- Peptidoglycan polymer (n-1 subunits) + Prenol-45n teichoic acid ⇌ glycerol teichoic acid (n=45), linked, unsubstituted + Undecaprenyl phosphate in the cytosol. Teichoic acid unsubstituted export, no gene assigned.
- Prenol-45n teichoic acid + 45 UDPglucose ⇌ 45 proton + Prenol-45n teichoic acid-glucose substituted + 45 UDP in the cytosol. Polyglycerol-phosphate alpha-glucosyltransferase, no gene assigned.
- Ethanolamine → Acetaldehyde + Ammonium in the cytosol. Ethanolamine ammonia-lyase (EC 4.3.1.7), encoded by SAG0062_RS116175 or WP_000893937.1.
- Acetyl-CoA + D-Glucosamine 1-phosphate → N-Acetyl-D-glucosamine 1-phosphate + Coenzyme A + proton in the cytosol. glucosamine-1-phosphate N-acetyltransferase (EC 2.3.1.157), encoded by 1105259.3.1767_5_4.peg.
- ATP + Ammonium + Undecaprenyl-diphospho-N-acetylmuramoyl-(N-acetylglucosamine)-L-alanyl-D-glutamyl-L-lysyl-D-alanyl-D-alanine → ADP + proton + hydrogenphosphate + Undecaprenyl-diphospho-N-acetylmuramoyl-(N-acetylglucosamine)-L-alanyl-D-glutaminyl-L-lysyl-D-alanyl-D-alanine in the cytosol. glutamine synthetase (uaaAgld) (EC 6.3.1.2), encoded by SAG0062_RS115675.
- Glycerol 3-phosphate + fa6coa,Iso-C16:0 CoA Isohexadecanoyl-CoA ⇌ 1-hexadecanoyl-sn-glycerol 3-phosphate + Coenzyme A in the cytosol. Hexadecanoyl(palmitoyl)-glycerol-3-phosphate O-acyltransferase, encoded by WP_001021319.1 or (SAG0062_RS110555 and SAG0062_RS116305).
- 1,2-Diisoheptadecanoyl-sn-glycerol + UDPglucose ⇌ proton + Monoglucosyl-1,2 diisoheptadecanoylglycerol + UDP in the cytosol. isoheptadecanoyl-UDP-glucosyltransferase (monoglucosyl), no gene assigned.
- Monoglucosyl-1,2 diisoheptadecanoylglycerol + UDPglucose ⇌ Diglucosyl-1,2 diisoheptadecanoylglycerol + proton + UDP in the cytosol. isoheptadecanoyl-UDP-glucosyltransferase (diglucosyl), no gene assigned.
- 24 CDPglycerol + Diglucosyl-1,2 diisoheptadecanoylglycerol ⇌ 24 CMP + 24 proton + Isoheptadecanoyllipoteichoic acid (n=24), linked, unsubstituted in the cytosol. isoheptadecanoyl-lipoteichoic acid synthesis (n=24), linked, unsubstituted (EC 2.7.8.12), no gene assigned.
- Isoheptadecanoyllipoteichoic acid (n=24), linked, unsubstituted + 24 UDPglucose ⇌ 24 proton + Isoheptadecanoyllipoteichoic acid (n=24), linked, glucose substituted + 24 UDP in the cytosol. Isoheptadecanoyl-lipoteichoic acid synthesis n=24 linked glucose substituted, no gene assigned.
- 24 D-alanine + 24 ATP + Isoheptadecanoyllipoteichoic acid (n=24), linked, unsubstituted → 24 AMP + 24 Water + Isoheptadecanoyllipoteichoic acid (n=24), linked, D-alanine substituted + 24 Diphosphate in the cytosol. Isoheptadecanoyl-lipoteichoic acid synthesis n=24 unlinked D-alanine substituted, encoded by SAG0062_RS115555.
- Isoheptadecanoyllipoteichoic acid (n=24), linked, unsubstituted + 24 UDP-N-acetyl-alpha-D-glucosamine(2-) ⇌ 24 proton + Isoheptadecanoyllipoteichoic acid (n=24), linked, N-acetyl-D-glucosamine + 24 UDP in the cytosol. isoheptadecanoyl-lipoteichoic acid synthesis (n=24), linked, N-acetylglucosamine substituted (EC 2.7.8.-), encoded by SAG0062_RS111050.
- D-Glucosamine 1-phosphate ⇌ D-Glucosamine 6-phosphate in the cytosol. phosphoglucosamine mutase (EC 5.4.2.10), encoded by 1105259.3.1424_3.peg.
- Glycerol 3-phosphate + Stearoyl-CoA (n-C18:0CoA) → 1-octadecanoyl-sn-glycerol 3-phosphate + Coenzyme A in the cytosol. Stearoyl-glycerol-3-phosphate O-acyltransferase, encoded by WP_001021319.1 or (SAG0062_RS116305 and SAG0062_RS110555).
- 1,2-Diacyl-sn-glycerol (dioctadecanoyl, n-C18:0) + UDPglucose → proton + Monoglucosyl-1,2 distearoylglycerol + UDP in the cytosol. Stearoyl-UDP-glucosyltransferase monoglucosyl, no gene assigned.
- Monoglucosyl-1,2 distearoylglycerol + UDPglucose → Diglucosyl-1,2 distearoylglycerol + proton + UDP in the cytosol. Stearoyl-UDP-glucosyltransferase diglucosyl, no gene assigned.
- 24 CDPglycerol + Diglucosyl-1,2 distearoylglycerol ⇌ 24 CMP + 24 proton + Stearoyllipoteichoic acid (n=24), linked, unsubstituted in the cytosol. stearoyl-lipoteichoic acid synthesis (n=24), linked, unsubstituted (EC 2.7.8.12), no gene assigned.
- Stearoyllipoteichoic acid (n=24), linked, unsubstituted + 24 UDPglucose ⇌ 24 proton + Stearoyllipoteichoic acid (n=24), linked, glucose substituted + 24 UDP in the cytosol. Stearoyl-lipoteichoic acsd synthesis n=24 linked glucose substituted, no gene assigned.
- 24 D-alanine + 24 ATP + Stearoyllipoteichoic acid (n=24), linked, unsubstituted → 24 AMP + 24 Water + 24 Diphosphate + Stearoyllipoteichoic acid (n=24), linked, D-alanine substituted in the cytosol. Stearoyl-lipoteichoic acid synthesis n=24 unlinked D-alanine substituted, encoded by SAG0062_RS115555.
- Stearoyllipoteichoic acid (n=24), linked, unsubstituted + 24 UDP-N-acetyl-alpha-D-glucosamine(2-) ⇌ 24 proton + Stearoyllipoteichoic acid (n=24), linked, N-acetyl-D-glucosamine + 24 UDP in the cytosol. stearoyl-lipoteichoic acid synthesis (n=24), linked, N-acetylglucosamine substituted (EC 2.7.8.-), encoded by SAG0062_RS111050.
- Glycerol 3-phosphate + Tetradecanoyl-CoA (n-C14:0CoA) ⇌ 1-tetradecanoyl-sn-glycerol 3-phosphate + Coenzyme A in the cytosol. Tetradecanoyl-CoA(myristoyl)-glycerol-3-phosphate O-acyltransferase, encoded by WP_001021319.1 or (SAG0062_RS110555 and SAG0062_RS116305).
- dTDP-4-dehydro-6-deoxy-alpha-D-glucose(2-) → dTDP-4-dehydro-6-deoxy-L-mannose(2-) in the cytosol. DTDP-4-Dehydrorhamnose 3, 5-Epimerase (EC 5.1.3.13), encoded by SAG0062_RS118625 or WP_000139165.1.
- 24 CDPglycerol + Diglucosyl-1,2 dianteisoheptadecanoylglycerol ⇌ Anteisoheptadecanoyllipoteichoic acid (n=24), linked, unsubstituted + 24 CMP + 24 proton in the cytosol. anteisoheptadecanoyl-lipoteichoic acid synthesis (n=24), linked, unsubstituted (EC 2.7.8.12), no gene assigned.
- Anteisoheptadecanoyllipoteichoic acid (n=24), linked, unsubstituted + 24 UDPglucose ⇌ Anteisoheptadecanoyllipoteichoic acid (n=24), linked, glucose substituted + 24 proton + 24 UDP in the cytosol. Anteisoheptadecanoyl-lipoteichoic acid synthesis n=24 linked glucose substituted, no gene assigned.
- Anteisoheptadecanoyllipoteichoic acid (n=24), linked, unsubstituted + 24 D-alanine + 24 ATP → Anteisoheptadecanoyllipoteichoic acid (n=24), linked, D-alanine substituted + 24 AMP + 24 Water + 24 Diphosphate in the cytosol. Anteisoheptadecanoyl-lipoteichoic acid synthesis n=24 unlinked D-alanine substituted, encoded by SAG0062_RS115555.
- Anteisoheptadecanoyllipoteichoic acid (n=24), linked, unsubstituted + 24 UDP-N-acetyl-alpha-D-glucosamine(2-) ⇌ Anteisoheptadecanoyllipoteichoic acid (n=24), linked, N-acetyl-D-glucosamine + 24 proton + 24 UDP in the cytosol. anteisoheptadecanoyl-lipoteichoic acid synthesis (n=24), linked, N-acetylglucosamine substituted (EC 2.7.8.-), encoded by SAG0062_RS111050.
- 24 D-alanine + 24 ATP + Myristoyllipoteichoic acid (n=24), linked, unsubstituted → 24 AMP + 24 Water + Myristoyllipoteichoic acid (n=24), linked, D-alanine substituted + 24 Diphosphate in the cytosol. Myristoyl-lipoteichoic acid synthesis n=24 unlinked D-alanine substituted, encoded by SAG0062_RS115555.
- 24 D-alanine + 24 ATP + Palmitoyllipoteichoic acid (n=24), linked, unsubstituted → 24 AMP + 24 Water + Palmitoyllipoteichoic acid (n=24), linked, D-alanine substituted + 24 Diphosphate in the cytosol. Palmitoyl-lipoteichoic acid synthesis n=24 unlinked D-alanine substituted, encoded by SAG0062_RS115555.
- Anteisopentadecanoyllipoteichoic acid (n=24), linked, unsubstituted + 24 D-alanine + 24 ATP → Anteisopentadecanoyllipoteichoic acid (n=24), linked, D-alanine substituted + 24 AMP + 24 Water + 24 Diphosphate in the cytosol. Anteisopentadecanoyl-lipoteichoic acid synthesis n=24 unlinked D-alanine substituted, encoded by SAG0062_RS115555.
- 24 D-alanine + 24 ATP + Isotetradecanoyllipoteichoic acid (n=24), linked, unsubstituted → 24 AMP + 24 Water + Isotetradecanoyllipoteichoic acid (n=24), linked, D-alanine substituted + 24 Diphosphate in the cytosol. Isotetradecanoyl-lipoteichoic acid synthesis n=24 unlinked D-alanine substituted, encoded by SAG0062_RS115555.
- 24 D-alanine + 24 ATP + Isopentadecanoyllipoteichoic acid (n=24), linked, unsubstituted → 24 AMP + 24 Water + Isopentadecanoyllipoteichoic acid (n=24), linked, D-alanine substituted + 24 Diphosphate in the cytosol. Isopentadecanoyl-lipoteichoic acid synthesis n=24 unlinked D-alanine substituted, encoded by SAG0062_RS115555.
- 24 D-alanine + 24 ATP + Isohexadecanoyllipoteichoic acid (n=24), linked, unsubstituted → 24 AMP + 24 Water + Isohexadecanoyllipoteichoic acid (n=24), linked, D-alanine substituted + 24 Diphosphate in the cytosol. Isohexadecanoyl-lipoteichoic acid synthesis n=24 unlinked D-alanine substituted, encoded by SAG0062_RS115555.
- Myristoyllipoteichoic acid (n=24), linked, unsubstituted + 24 UDP-N-acetyl-alpha-D-glucosamine(2-) ⇌ 24 proton + Myristoyllipoteichoic acid (n=24), linked, N-acetyl-D-glucosamine + 24 UDP in the cytosol. myristoyl-lipoteichoic acid synthesis (n=24), linked, N-acetylglucosamine substituted (EC 2.7.8.-), encoded by SAG0062_RS111050.
- Palmitoyllipoteichoic acid (n=24), linked, unsubstituted + 24 UDP-N-acetyl-alpha-D-glucosamine(2-) ⇌ 24 proton + Palmitoyllipoteichoic acid (n=24), linked, N-acetyl-D-glucosamine + 24 UDP in the cytosol. palmitoyl-lipoteichoic acid synthesis (n=24), linked, N-acetylglucosamine substituted (EC 2.7.8.-), encoded by SAG0062_RS111050.
- Anteisopentadecanoyllipoteichoic acid (n=24), linked, unsubstituted + 24 UDP-N-acetyl-alpha-D-glucosamine(2-) ⇌ Anteisopentadecanoyllipoteichoic acid (n=24), linked, N-acetyl-D-glucosamine + 24 proton + 24 UDP in the cytosol. anteisopentadecanoyl-lipoteichoic acid synthesis (n=24), linked, N-acetylglucosamine substituted (EC 2.7.8.-), encoded by SAG0062_RS111050.
- Isotetradecanoyllipoteichoic acid (n=24), linked, unsubstituted + 24 UDP-N-acetyl-alpha-D-glucosamine(2-) ⇌ 24 proton + Isotetradecanoyllipoteichoic acid (n=24), linked, N-acetyl-D-glucosamine + 24 UDP in the cytosol. isotetradecanoyl-lipoteichoic acid synthesis (n=24), linked, N-acetylglucosamine substituted (EC 2.7.8.-), encoded by SAG0062_RS111050.
- Isopentadecanoyllipoteichoic acid (n=24), linked, unsubstituted + 24 UDP-N-acetyl-alpha-D-glucosamine(2-) ⇌ 24 proton + Isopentadecanoyllipoteichoic acid (n=24), linked, N-acetyl-D-glucosamine + 24 UDP in the cytosol. isopentadecanoyl-lipoteichoic acid synthesis (n=24), linked, N-acetylglucosamine substituted (EC 2.7.8.-), encoded by SAG0062_RS111050.
- Isohexadecanoyllipoteichoic acid (n=24), linked, unsubstituted + 24 UDP-N-acetyl-alpha-D-glucosamine(2-) ⇌ 24 proton + Isohexadecanoyllipoteichoic acid (n=24), linked, N-acetyl-D-glucosamine + 24 UDP in the cytosol. isohexadecanoyl-lipoteichoic acid synthesis (n=24), linked, N-acetylglucosamine substituted (EC 2.7.8.-), encoded by SAG0062_RS111050.
- proton + Nicotinamide adenine dinucleotide phosphate - reduced + UDP-N-acetyl-3-O-(1-carboxyvinyl)-D-glucosamine → Nicotinamide adenine dinucleotide phosphate + UDP-N-acetylmuramate in the cytosol. UDP-N-acetylenolpyruvoylglucosamine reductase (EC 1.1.1.158), encoded by murB or SAG0062_RS114420.
- L-alanine + ATP + UDP-N-acetylmuramate → ADP + proton + hydrogenphosphate + UDP-N-acetylmuramoyl-L-alanine in the cytosol. UDP-N-acetylmuramoyl-L-alanine synthetase (EC 6.3.2.8), encoded by SAG0062_RS111920.
- ATP + D-Glutamate + UDP-N-acetylmuramoyl-L-alanine → ADP + proton + hydrogenphosphate + UDP-N-acetylmuramoyl-L-alanyl-D-glutamate in the cytosol. UDP-N-acetylmuramoyl-L-alanyl-D-glutamate synthetase (EC 6.3.2.9), encoded by SAG0062_RS117270 or WP_000849675.1.
- ATP + L-lysine + UDP-N-acetylmuramoyl-L-alanyl-D-glutamate ⇌ ADP + proton + hydrogenphosphate + UDP-N-acetylmuramoyl-L-alanyl-alpha-D-glutamyl-L-lysine in the cytosol. UDP-N-acetylmuramoyl-L-alanyl-D-glutamate:L-lysine ligase, encoded by WP_000412417.1 or SAG0062_RS116695.
- meso-2,6-Diaminoheptanedioate + ATP + UDP-N-acetylmuramoyl-L-alanyl-D-glutamate → ADP + proton + hydrogenphosphate + UDP-N-acetylmuramoyl-L-alanyl-D-gamma-glutamyl-meso-2,6-diaminopimelate in the cytosol. UDP-N-acetylmuramoyl-L-alanyl-D-glutamyl-meso-2,6-diaminopimelate synthetase (EC 6.3.2.13), no gene assigned.
- D-Alanyl-D-alanine + ATP + UDP-N-acetylmuramoyl-L-alanyl-D-gamma-glutamyl-meso-2,6-diaminopimelate → ADP + proton + hydrogenphosphate + UDP-N-acetylmuramoyl-L-alanyl-D-glutamyl-meso-2,6-diaminopimeloyl-D-alanyl-D-alanine in the cytosol. UDP-N-acetylmuramoyl-L-alanyl-D-glutamyl-meso-2,6-diaminopimeloyl-D-alanyl-D-alanine synthetase (EC 6.3.2.15), no gene assigned.
- Farnesyl diphosphate + 8 Isopentenyl diphosphate → 8 Diphosphate + Undecaprenyl diphosphate in the cytosol. Undecaprenyl diphosphate synthase (EC 2.5.1.31), encoded by SAG0062_RS115195.

Genes: SAG0062_RS111050, SAG0062_RS115540, SAG0062_RS115550, dltC, SAG0062_RS115555, SAG0062_RS115545, WP_000412417.1, SAG0062_RS116695, SAG0062_RS119810, WP_000480019.1, SAG0062_RS116175, WP_000893937.1, 1105259.3.1767_5_4.peg, SAG0062_RS115675, WP_001021319.1, SAG0062_RS110555, SAG0062_RS116305, SAG0062_RS114490, SAG0062_RS117045, SAG0062_RS119860, 1105259.3.1424_3.peg, SAG0062_RS118625, WP_000139165.1, QOR44_RS02635, SAG0062_RS117275, SAG0062_RS117270, WP_000849675.1, SAG0062_RS111920, murB, SAG0062_RS114420, WP_000905327.1, SAG0062_RS111040, SAG0062_RS115195